A KEGG organism pathway
Organism: Streptomyces malaysiensis subsp. malaysiensis DSM 4137 (Prokaryotes > Bacteria > Actinomycetota > Streptomyces)
Derived from the reference map by orthology, which does not show that the pathway is active here.

Reaction sequence 1:
1. D-Fructose 6-phosphate => D-Glucosamine 6-phosphate. L-Glutamine + D-Fructose 6-phosphate <=> L-Glutamate + D-Glucosamine 6-phosphate (R00768, EC 2.6.1.16). Catalysed by glutamine---fructose-6-phosphate transaminase (isomerizing): SMALA_2814, SMALA_4491, SMALA_5199.
2. D-Glucosamine 6-phosphate => alpha-D-Glucosamine 1-phosphate. alpha-D-Glucosamine 1-phosphate <=> D-Glucosamine 6-phosphate (R02060, EC 5.4.2.10). Catalysed by phosphoglucosamine mutase: SMALA_4488.
3. alpha-D-Glucosamine 1-phosphate => N-Acetyl-alpha-D-glucosamine 1-phosphate. Acetyl-CoA + alpha-D-Glucosamine 1-phosphate <=> CoA + N-Acetyl-alpha-D-glucosamine 1-phosphate (R05332, EC 2.3.1.157). Catalysed by bifunctional UDP-N-acetylglucosamine pyrophosphorylase / glucosamine-1-phosphate N-acetyltransferase: SMALA_4750, SMALA_5837.
4. N-Acetyl-alpha-D-glucosamine 1-phosphate => UDP-N-acetyl-alpha-D-glucosamine. UTP + N-Acetyl-alpha-D-glucosamine 1-phosphate <=> Diphosphate + UDP-N-acetyl-alpha-D-glucosamine (R00416, EC 2.7.7.23). Catalysed by bifunctional UDP-N-acetylglucosamine pyrophosphorylase / glucosamine-1-phosphate N-acetyltransferase: SMALA_4750, SMALA_5837.
5. UDP-N-acetyl-alpha-D-glucosamine => UDP-N-acetyl-3-(1-carboxyvinyl)-D-glucosamine. Phosphoenolpyruvate + UDP-N-acetyl-alpha-D-glucosamine <=> UDP-N-acetyl-3-(1-carboxyvinyl)-D-glucosamine + Orthophosphate (R00660, EC 2.5.1.7). Catalysed by UDP-N-acetylglucosamine 1-carboxyvinyltransferase: SMALA_3038, SMALA_5866.
6. UDP-N-acetyl-3-(1-carboxyvinyl)-D-glucosamine => UDP-N-acetylmuramate. UDP-N-acetylmuramate + NAD+ <=> UDP-N-acetyl-3-(1-carboxyvinyl)-D-glucosamine + NADH + H+ (R03191, EC 1.3.1.98). Catalysed by UDP-N-acetylmuramate dehydrogenase: SMALA_4419. Alternatively: UDP-N-acetylmuramate + NADP+ <=> UDP-N-acetyl-3-(1-carboxyvinyl)-D-glucosamine + NADPH + H+ (R03192, EC 1.3.1.98). Catalysed by UDP-N-acetylmuramate dehydrogenase: SMALA_4419.

Reaction sequence 2:
1. D-Fructose 6-phosphate <=> D-Mannose 6-phosphate. D-Mannose 6-phosphate <=> D-Fructose 6-phosphate (R00772, EC 5.3.1.8). Catalysed by mannose-6-phosphate isomerase: SMALA_3130.
2. D-Mannose 6-phosphate <=> D-Mannose 1-phosphate (R01818, EC 5.4.2.8). Catalysed by phosphomannomutase: SMALA_3133, SMALA_3243; mannose-1-phosphate guanylyltransferase / phosphomannomutase: SMALA_0663.
3. D-Mannose 1-phosphate => GDP-mannose. GTP + D-Mannose 1-phosphate <=> Diphosphate + GDP-mannose (R00885, EC 2.7.7.13). Catalysed by mannose-1-phosphate guanylyltransferase: SMALA_3144; mannose-1-phosphate guanylyltransferase / phosphomannomutase: SMALA_0663.

Reaction sequence 3:
1. alpha-D-Galactose => alpha-D-Galactose 1-phosphate. ATP + alpha-D-Galactose <=> ADP + alpha-D-Galactose 1-phosphate (R01092, EC 2.7.1.6). Catalysed by galactokinase: SMALA_4738.
2. alpha-D-Galactose 1-phosphate => UDP-alpha-D-galactose. UDP-glucose + alpha-D-Galactose 1-phosphate <=> D-Glucose 1-phosphate + UDP-alpha-D-galactose (R00955, EC 2.7.7.12). Catalysed by UDPglucose--hexose-1-phosphate uridylyltransferase: SMALA_4736.

Reaction sequence 4 (genes listed for only part of it):
1. alpha-D-Glucose => alpha-D-Glucose 6-phosphate. ATP + alpha-D-Glucose <=> ADP + alpha-D-Glucose 6-phosphate (R01786, EC 2.7.1.2). Catalysed by glucokinase: SMALA_0790, SMALA_2060, SMALA_3473, SMALA_5035, SMALA_6050. Alternatively: Polyphosphate + alpha-D-Glucose <=> Polyphosphate + alpha-D-Glucose 6-phosphate (R02189, EC 2.7.1.63). Catalysed by polyphosphate glucokinase: SMALA_4931.
2. alpha-D-Glucose 6-phosphate => D-Glucose 1-phosphate. Reaction R00959. No gene is listed for this step.
3. D-Glucose 1-phosphate => UDP-glucose. UTP + D-Glucose 1-phosphate <=> Diphosphate + UDP-glucose (R00289, EC 2.7.7.9). Catalysed by UTP--glucose-1-phosphate uridylyltransferase: SMALA_4688.

Reaction sequence 5 (genes listed for only part of it):
1. D-Glucose 1-phosphate => dTDP-glucose. dTTP + D-Glucose 1-phosphate <=> Diphosphate + dTDP-glucose (R02328, EC 2.7.7.24). Catalysed by glucose-1-phosphate thymidylyltransferase: SMALA_7112.
2. dTDP-glucose => dTDP-4-oxo-6-deoxy-D-glucose. dTDP-glucose <=> dTDP-4-oxo-6-deoxy-D-glucose + H2O (R06513, EC 4.2.1.46). Catalysed by dTDP-glucose 4,6-dehydratase: SMALA_6590, SMALA_7113.
3. dTDP-4-oxo-6-deoxy-D-glucose => dTDP-4-dehydro-beta-L-rhamnose. Reaction R06514. No gene is listed for this step.
4. dTDP-4-dehydro-beta-L-rhamnose => dTDP-L-rhamnose. dTDP-L-rhamnose + NADP+ <=> dTDP-4-dehydro-beta-L-rhamnose + NADPH + H+ (R02777, EC 1.1.1.133). Catalysed by dTDP-4-dehydrorhamnose reductase: SMALA_5027.

Further reactions:
  N-Acetyl-D-mannosamine 6-phosphate => N-Acetylneuraminate 9-phosphate. N-Acetylneuraminate 9-phosphate + Orthophosphate <=> N-Acetyl-D-mannosamine 6-phosphate + Phosphoenolpyruvate + H2O (R04435, EC 2.5.1.56). Catalysed by N-acetylneuraminate synthase: SMALA_3271.
  dTDP-4-oxo-6-deoxy-D-glucose => dTDP-3,4-dioxo-2,6-dideoxy-D-glucose. dTDP-4-oxo-6-deoxy-D-glucose <=> dTDP-3,4-dioxo-2,6-dideoxy-D-glucose + H2O (R05518, EC 4.2.1.159). Catalysed by dTDP-4-dehydro-6-deoxy-alpha-D-glucopyranose 2,3-dehydratase: SMALA_7128.
  dTDP-3,4-dioxo-2,6-dideoxy-D-glucose => dTDP-4-oxo-2,6-dideoxy-D-allose. dTDP-3,4-dioxo-2,6-dideoxy-D-glucose + NADPH + H+ <=> dTDP-4-oxo-2,6-dideoxy-D-allose + NADP+ (R11051, EC 1.1.1.-). Catalysed by NDP-hexose C3-ketoreductase / dTDP-4-oxo-2-deoxy-alpha-D-pentos-2-ene 2,3-reductase: SMALA_6642, SMALA_7127.
  UDP-N-acetyl-alpha-D-glucosamine => UDP-N-acetyl-2-amino-2-deoxy-D-glucuronate. UDP-N-acetyl-alpha-D-glucosamine + 2 NAD+ + H2O <=> UDP-N-acetyl-2-amino-2-deoxy-D-glucuronate + 2 NADH + 2 H+ (R00421, EC 1.1.1.136). Catalysed by UDP-N-acetyl-D-glucosamine dehydrogenase: SMALA_4534.
  GDP-4-dehydro-6-deoxy-D-mannose => GDP-4-amino-4,6-dideoxy-alpha-D-mannose. GDP-4-amino-4,6-dideoxy-alpha-D-mannose + 2-Oxoglutarate <=> GDP-4-dehydro-6-deoxy-D-mannose + L-Glutamate (R10460, EC 2.6.1.102). Catalysed by perosamine synthetase: SMALA_6000, SMALA_6649.
  1,6-Anhydro-N-acetyl-beta-muramate => N-Acetylmuramic acid 6-phosphate. ATP + 1,6-Anhydro-N-acetyl-beta-muramate + H2O <=> ADP + N-Acetylmuramic acid 6-phosphate (R12755, EC 2.7.1.170). Catalysed by anhydro-N-acetylmuramic acid kinase: SMALA_7223.
  N-Acetyl-D-mannosamine => N-Acetylneuraminate. N-Acetylneuraminate + Orthophosphate <=> N-Acetyl-D-mannosamine + Phosphoenolpyruvate + H2O (R01804, EC 2.5.1.56). Catalysed by N-acetylneuraminate synthase: SMALA_3271.
  UDP-glucose => UDP-glucuronate. UDP-glucose + H2O + 2 NAD+ <=> UDP-glucuronate + 2 NADH + 2 H+ (R00286, EC 1.1.1.22). Catalysed by UDPglucose 6-dehydrogenase: SMALA_0573, SMALA_3155.
  UDP-N-acetyl-alpha-D-glucosamine <=> UDP-N-acetyl-D-mannosamine (R00420, EC 5.1.3.14). Catalysed by UDP-N-acetylglucosamine 2-epimerase (non-hydrolysing): SMALA_0282.
  UDP-glucose <=> UDP-alpha-D-galactose (R00291, EC 5.1.3.2). Catalysed by UDP-glucose 4-epimerase: SMALA_2526, SMALA_4297, SMALA_4737, SMALA_6329, SMALA_6653, SMALA_7135.
  dTDP-6-deoxy-beta-L-talose <=> dTDP-L-rhamnose (R10279, EC 5.1.3.25). Catalysed by dTDP-L-rhamnose 4-epimerase: SMALA_5920.
  alpha-D-Glucose 6-phosphate <=> D-Fructose 6-phosphate (R13199, EC 5.3.1.9). Catalysed by glucose-6-phosphate isomerase: SMALA_1883.
  D-Fructose => D-Fructose 6-phosphate. ATP + D-Fructose <=> ADP + D-Fructose 6-phosphate (R00760, EC 2.7.1.4). Catalysed by fructokinase: SMALA_1897.

The pathway described above: Biosynthesis of nucleotide sugars - Streptomyces malaysiensis subsp. malaysiensis DSM 4137
KEGG pathway smal01250
Class: Pathway map

Modules complete in this genome:
  UDP-Gal biosynthesis, Gal => UDP-Gal (M00554)
  UDP-GlcNAc biosynthesis, prokaryotes, Fru-6P => UDP-GlcNAc (M00909)
  UDP-MurNAc biosynthesis, Fru-6P => UDP-MurNAc (M00995)
  GDP-Man biosynthesis, Fru-6P => GDP-Man (M01000)
